45979.5 (emmamglass/ProbioticsAndWomensHealth): Monoterpenoid biosynthesis
Organism: Nocardia pseudobrasiliensis
3 reactions and 2 genes.
The model file names no subsystems; reactions are grouped by the subsystem or pathway that their identifiers have in BiGG, VMH, KEGG or MetaCyc, so a group may be only a fragment of its pathway.
Gene identifiers with a prefix, such as pla:Plav_0029, appear to be sequence matches in KEGG and can belong to other species.

reaction | equation | compartment | EC | gene rule | PMID
(+)-linalool,NADH:oxygen oxidoreductase (8-hydroxylating) | (+)-Linalool + NADH + O2 + H+ → (E)-3,7-Dimethylocta-1,6-diene-3,8-diol + H2O + NAD | cytosol | 1.14.13.151 | pla:Plav_0029 or sur:STAUR_6105 | -
8-hydroxylinalool,NADH:oxygen 8-oxidoreductase | NADH + O2 + H+ + (E)-3,7-Dimethylocta-1,6-diene-3,8-diol → (2E)-6-hydroxy-2,6-dimethylocta-2,7-dienal + 2 H2O + NAD | cytosol | 1.14.13.-, 1.14.13.151 | pla:Plav_0029 or sur:STAUR_6105 | -
(-)-linalool,NADH:oxygen oxidoreductase (8-hydroxylating) | (-)-3,7-dimethyl-1,6-octadien-3-ol + NADH + O2 + H+ → H2O + NAD + (E)-3,7-Dimethylocta-1,6-diene-3,8-diol | cytosol | 1.14.13.151 | pla:Plav_0029 or sur:STAUR_6105 | -

Genes: pla:Plav_0029, sur:STAUR_6105